KBase model GCF_001482385.1: Reactions with no subsystem (part 2 of 2)
Organism: Pseudoalteromonas rubra
190 reactions and 223 genes.

95. 6-methyl-trans-oct-2-enoyl-ACP:NAD+ oxidoreductase (A-specific), EC 1.3.1.0
   NADH + H+ + 6-methyl-trans-oct-2-enoyl-ACP → NAD + 6-methyl-octanoyl-ACP  (cytosol)

96. 6-methyl-octanoyl-ACP:malonyl-[acyl-carrier-protein] C-acyltransferase (decarboxylating), EC 2.3.1.0
   Malonyl-acyl-carrierprotein- + 6-methyl-octanoyl-ACP → CO2 + ACP + 8-methyl-3-oxo-decanoyl-ACP  (cytosol)
   Genes: AT705_RS01190 and AT705_RS21410 and AT705_RS05475

97. 8-methyl-3-oxo-decanoyl-ACP:NADP+ oxidoreductase, EC 1.1.1.0
   NADPH + H+ + 8-methyl-3-oxo-decanoyl-ACP ⇌ NADP + 8-methyl-3-hydroxy-decanoyl-ACP  (cytosol)
   Genes: AT705_RS05485 and AT705_RS22910

98. 8-methyl-3-hydroxy-decanoyl-ACP hydro-lyase, EC 4.2.1.0
   8-methyl-3-hydroxy-decanoyl-ACP → H2O + 8-methyl-trans-dec-2-enoyl-ACP  (cytosol)

99. 8-methyl-trans-dec-2-enoyl-ACP:NAD+ oxidoreductase (A-specific), EC 1.3.1.0
   NADH + H+ + 8-methyl-trans-dec-2-enoyl-ACP → NAD + 8-methyl-decanoyl-ACP  (cytosol)

100. 8-methyl-decanoyl-ACP:malonyl-[acyl-carrier-protein] C-acyltransferase (decarboxylating), EC 2.3.1.0
   Malonyl-acyl-carrierprotein- + 8-methyl-decanoyl-ACP → CO2 + ACP + 10-methyl-3-oxo-dodecanoyl-ACP  (cytosol)
   Genes: AT705_RS01190 and AT705_RS21410 and AT705_RS05475

101. 10-methyl-3-oxo-dodecanoyl-ACP:NADP+ oxidoreductase, EC 1.1.1.0
   NADPH + H+ + 10-methyl-3-oxo-dodecanoyl-ACP ⇌ NADP + 10-methyl-3-hydroxy-dodecanoyl-ACP  (cytosol)
   Genes: AT705_RS05485 and AT705_RS22910

102. 10-methyl-3-hydroxy-dodecanoyl-ACP hydro-lyase, EC 4.2.1.0
   10-methyl-3-hydroxy-dodecanoyl-ACP → H2O + 10-methyl-trans-dodec-2-enoyl-ACP  (cytosol)

103. 10-methyl-trans-dodec-2-enoyl-ACP:NADP+ oxidoreductase (A-specific), EC 1.3.1.0
   NADPH + H+ + 10-methyl-trans-dodec-2-enoyl-ACP → NADP + 10-methyl-dodecanoyl-ACP  (cytosol)

104. 10-methyl-dodecanoyl-ACP:malonyl-[acyl-carrier-protein] C-acyltransferase (decarboxylating), EC 2.3.1.0
   Malonyl-acyl-carrierprotein- + 10-methyl-dodecanoyl-ACP → CO2 + ACP + 12-methyl-3-oxo-tetra-decanoyl-ACP  (cytosol)
   Genes: AT705_RS01190 and AT705_RS21410 and AT705_RS05475

105. 12-methyl-3-oxo-tetra-decanoyl-ACP:NADP+ oxidoreductase, EC 1.1.1.0
   NADPH + H+ + 12-methyl-3-oxo-tetra-decanoyl-ACP ⇌ NADP + 12-methyl-3-hydroxy-tetra-decanoyl-ACP  (cytosol)
   Genes: AT705_RS05485 and AT705_RS22910

106. 12-methyl-3-hydroxy-tetra-decanoyl-ACP hydro-lyase, EC 4.2.1.0
   12-methyl-3-hydroxy-tetra-decanoyl-ACP → H2O + 12-methyl-trans-tetra-dec-2-enoyl-ACP  (cytosol)

107. 12-methyl-trans-tetra-dec-2-enoyl-ACP:NAD+ oxidoreductase (A-specific), EC 1.3.1.0
   NADH + H+ + 12-methyl-trans-tetra-dec-2-enoyl-ACP → NAD + 12-methyl-tetra-decanoyl-ACP  (cytosol)

108. 12-methyl-tetra-decanoyl-ACP:malonyl-[acyl-carrier-protein] C-acyltransferase (decarboxylating), EC 2.3.1.0
   Malonyl-acyl-carrierprotein- + 12-methyl-tetra-decanoyl-ACP → CO2 + ACP + 14-methyl-3-oxo-hexa-decanoyl-ACP  (cytosol)
   Genes: AT705_RS01190 and AT705_RS21410 and AT705_RS05475

109. 14-methyl-3-oxo-hexa-decanoyl-ACP:NADP+ oxidoreductase, EC 1.1.1.0
   NADPH + H+ + 14-methyl-3-oxo-hexa-decanoyl-ACP ⇌ NADP + 14-methyl-3-hydroxy-hexa-decanoyl-ACP  (cytosol)
   Genes: AT705_RS05485 and AT705_RS22910

110. 14-methyl-3-hydroxy-hexa-decanoyl-ACP hydro-lyase, EC 4.2.1.0
   14-methyl-3-hydroxy-hexa-decanoyl-ACP → H2O + 14-methyl-trans-hexa-dec-2-enoyl-ACP  (cytosol)

111. 14-methyl-trans-hexa-dec-2-enoyl-ACP:NADP+ oxidoreductase (A-specific), EC 1.3.1.0
   NADPH + H+ + 14-methyl-trans-hexa-dec-2-enoyl-ACP → NADP + 14-methyl-hexa-decanoyl-ACP  (cytosol)

112. citrate hydroxymutase, EC 4.2.1.3
   Citrate ⇌ Isocitrate  (cytosol)
   Genes: AT705_RS12755 and AT705_RS03685

113. DNA replication
   → DNA replication  (cytosol)
   Genes: AT705_RS15510 and AT705_RS03345 and AT705_RS13915 and AT705_RS16445 and AT705_RS04610 and AT705_RS18045 and AT705_RS14875 and AT705_RS12835 and AT705_RS12180 and AT705_RS06865 and AT705_RS13010 and AT705_RS15505 and AT705_RS00950 and AT705_RS04405 and AT705_RS12165 and AT705_RS19125 and AT705_RS16435 and AT705_RS12170 and AT705_RS00995 and AT705_RS04820 and AT705_RS01000 and AT705_RS15155

114. rxn12008, EC 2.5.1.-
   Isopentenyldiphosphate + all-trans-Heptaprenyl diphosphate → PPi + H+ + Farnesylfarnesylgeraniol  (cytosol)
   Genes: AT705_RS09605

115. aminopeptidase, EC 3.4.13.18
   H2O + gly-asp-L ⇌ Glycine + L-Aspartate  (cytosol)
   Genes: (AT705_RS01070 and AT705_RS19045) or (AT705_RS01390 and AT705_RS15260) or AT705_RS05445 or AT705_RS01895 or AT705_RS21405 or AT705_RS04665 or (AT705_RS09335 and AT705_RS21370) or AT705_RS04665

116. Gly-Phe aminopeptidase, EC 3.4.11.2
   H2O + Gly-Phe ⇌ Glycine + L-Phenylalanine  (cytosol)
   Genes: (AT705_RS01070 and AT705_RS19045) or (AT705_RS01390 and AT705_RS15260) or AT705_RS05445 or AT705_RS01895 or AT705_RS21405 or AT705_RS04665 or (AT705_RS09335 and AT705_RS21370) or AT705_RS04665

117. aminopeptidase, EC 3.4.13.18
   H2O + L-alanylglycine ⇌ Glycine + L-Alanine  (cytosol)
   Genes: (AT705_RS01070 and AT705_RS19045) or (AT705_RS01390 and AT705_RS15260) or AT705_RS05445 or AT705_RS01895 or AT705_RS21405 or AT705_RS04665 or (AT705_RS09335 and AT705_RS21370) or AT705_RS04665

118. Gly-Try aminopeptidase, EC 3.4.11.2
   H2O + Gly-Tyr ⇌ Glycine + L-Tyrosine  (cytosol)
   Genes: (AT705_RS01070 and AT705_RS19045) or (AT705_RS01390 and AT705_RS15260) or AT705_RS05445 or AT705_RS01895 or AT705_RS21405 or AT705_RS04665 or (AT705_RS09335 and AT705_RS21370) or AT705_RS04665

119. aminopeptidase, EC 3.4.13.18
   H2O + Gly-Gln ⇌ Glycine + L-Glutamine  (cytosol)
   Genes: (AT705_RS01070 and AT705_RS19045) or (AT705_RS01390 and AT705_RS15260) or AT705_RS05445 or AT705_RS01895 or AT705_RS21405 or AT705_RS04665 or (AT705_RS09335 and AT705_RS21370) or AT705_RS04665

120. Gly-Cys aminopeptidase, EC 3.4.11.2
   H2O + Gly-Cys ⇌ Glycine + L-Cysteine  (cytosol)
   Genes: (AT705_RS01070 and AT705_RS19045) or (AT705_RS01390 and AT705_RS15260) or AT705_RS05445 or AT705_RS01895 or AT705_RS21405 or AT705_RS04665 or (AT705_RS09335 and AT705_RS21370) or AT705_RS04665

121. methionyl aminopeptidase
   H2O + gly-glu-L ⇌ L-Glutamate + Glycine  (cytosol)
   Genes: (AT705_RS01070 and AT705_RS19045) or (AT705_RS01390 and AT705_RS15260) or AT705_RS05445 or AT705_RS01895 or AT705_RS21405 or AT705_RS04665 or (AT705_RS09335 and AT705_RS21370) or AT705_RS04665

122. 10-Formyltetrahydrofolate:L-glutamate ligase (ADP-forming), EC 6.3.2.12, 6.3.2.17
   ATP + L-Glutamate + 10-Formyltetrahydrofolate → ADP + Phosphate + H+ + 10-Formyl-THF-L-glutamate  (cytosol)
   Genes: AT705_RS07115

123. methionyl aminopeptidase
   H2O + ala-L-glu-L ⇌ L-Glutamate + L-Alanine  (cytosol)
   Genes: (AT705_RS01070 and AT705_RS19045) or (AT705_RS01390 and AT705_RS15260) or AT705_RS05445 or AT705_RS01895 or AT705_RS21405 or AT705_RS04665 or (AT705_RS09335 and AT705_RS21370) or AT705_RS04665

124. 4-Hydroxy-L-glutamate:2-oxoglutarate aminotransferase, EC 2.6.1.23
   2-Oxoglutarate + 4-Hydroxy-L-glutamate ⇌ L-Glutamate + 4-Hydroxy-2-oxoglutarate  (cytosol)
   Genes: AT705_RS04540 and AT705_RS20285 and AT705_RS06175 and AT705_RS20440

125. gamma-glutamyltranspeptidase family protein, EC 2.3.2.2
   L-Glutamate + H+ + L-3-Cyanoalanine → H2O + CO2 + gamma-Glutamyl-3-aminopropiononitrile  (cytosol)
   Genes: AT705_RS02835

126. methionyl aminopeptidase
   H2O + ala-L-Thr-L ⇌ L-Alanine + L-Threonine  (cytosol)
   Genes: (AT705_RS01070 and AT705_RS19045) or (AT705_RS01390 and AT705_RS15260) or AT705_RS05445 or AT705_RS01895 or AT705_RS21405 or AT705_RS04665 or (AT705_RS09335 and AT705_RS21370) or AT705_RS04665

127. aminopeptidase, EC 3.4.13.18
   H2O + Ala-Gln ⇌ L-Alanine + L-Glutamine  (cytosol)
   Genes: (AT705_RS01070 and AT705_RS19045) or (AT705_RS01390 and AT705_RS15260) or AT705_RS05445 or AT705_RS01895 or AT705_RS21405 or AT705_RS04665 or (AT705_RS09335 and AT705_RS21370) or AT705_RS04665

128. aminopeptidase, EC 3.4.13.18
   H2O + ala-L-asp-L ⇌ L-Alanine + L-Aspartate  (cytosol)
   Genes: (AT705_RS01070 and AT705_RS19045) or (AT705_RS01390 and AT705_RS15260) or AT705_RS05445 or AT705_RS01895 or AT705_RS21405 or AT705_RS04665 or (AT705_RS09335 and AT705_RS21370) or AT705_RS04665

129. aminopeptidase, EC 3.4.13.18
   H2O + Ala-His ⇌ L-Alanine + L-Histidine  (cytosol)
   Genes: (AT705_RS01070 and AT705_RS19045) or (AT705_RS01390 and AT705_RS15260) or AT705_RS05445 or AT705_RS01895 or AT705_RS21405 or AT705_RS04665 or (AT705_RS09335 and AT705_RS21370) or AT705_RS04665

130. methionyl aminopeptidase
   H2O + H+ + met-L-ala-L ⇌ L-Alanine + L-Methionine  (cytosol)
   Genes: (AT705_RS01070 and AT705_RS19045) or (AT705_RS01390 and AT705_RS15260) or AT705_RS05445 or AT705_RS01895 or AT705_RS21405 or AT705_RS04665 or (AT705_RS09335 and AT705_RS21370) or AT705_RS04665

131. aminopeptidase, EC 3.4.13.18
   H2O + Gly-Met ⇌ Glycine + L-Methionine  (cytosol)
   Genes: (AT705_RS01070 and AT705_RS19045) or (AT705_RS01390 and AT705_RS15260) or AT705_RS05445 or AT705_RS01895 or AT705_RS21405 or AT705_RS04665 or (AT705_RS09335 and AT705_RS21370) or AT705_RS04665

132. Gly-Leu aminopeptidase, EC 3.4.11.2
   H2O + Gly-Leu ⇌ Glycine + L-Leucine  (cytosol)
   Genes: (AT705_RS01070 and AT705_RS19045) or (AT705_RS01390 and AT705_RS15260) or AT705_RS05445 or AT705_RS01895 or AT705_RS21405 or AT705_RS04665 or (AT705_RS09335 and AT705_RS21370) or AT705_RS04665

133. methionyl aminopeptidase
   H2O + gly-asn-L ⇌ Glycine + L-Asparagine  (cytosol)
   Genes: (AT705_RS01070 and AT705_RS19045) or (AT705_RS01390 and AT705_RS15260) or AT705_RS05445 or AT705_RS01895 or AT705_RS21405 or AT705_RS04665 or (AT705_RS09335 and AT705_RS21370) or AT705_RS04665

134. L-phenylalanine,tetrahydrobiopterin:oxygen oxidoreductase(4-hydroxylating), EC 1.14.16.1
   O2 + L-Phenylalanine + Tetrahydrobiopterin → L-Tyrosine + 4a-Hydroxytetrahydrobiopterin  (cytosol)
   Genes: AT705_RS16930

135. 4a-hydroxytetrahydrobiopterin hydro-lyase, EC 4.2.1.96
   4a-Hydroxytetrahydrobiopterin ⇌ H2O + Dihydrobiopterin  (cytosol)
   Genes: AT705_RS16935

136. Methyltransferase, EC 2.1.1.-
   S-Adenosyl-L-methionine + Tetrahydropteroyltri-L-glutamate → S-Adenosyl-homocysteine + H+ + 5-Methyltetrahydropteroyltri-L-glutamate  (cytosol)
   Genes: AT705_RS23225

137. 4-methyl-pentanoyl-ACP:malonyl-[acyl-carrier-protein] C-acyltransferase (decarboxylating), EC 2.3.1.0
   Malonyl-acyl-carrierprotein- + 4-methyl-pentanoyl-ACP → CO2 + ACP + 6-methyl-3-oxo-heptanoyl-ACP  (cytosol)
   Genes: AT705_RS01190 and AT705_RS21410 and AT705_RS05475

138. 6-methyl-3-oxo-heptanoyl-ACP:NADP+ oxidoreductase, EC 1.1.1.0
   NADPH + H+ + 6-methyl-3-oxo-heptanoyl-ACP ⇌ NADP + 6-methyl-3-hydroxy-heptanoyl-ACP  (cytosol)
   Genes: AT705_RS05485 and AT705_RS22910

139. NAD kinase (dTTP), EC 2.7.1.23
   NAD + TTP ⇌ NADP + H+ + dTDP  (cytosol)
   Genes: AT705_RS05775

140. methionyl aminopeptidase
   H2O + gly-pro-L → Glycine + L-Proline  (cytosol)
   Genes: (AT705_RS01070 and AT705_RS19045) or (AT705_RS01390 and AT705_RS15260) or AT705_RS05445 or AT705_RS01895 or AT705_RS21405 or AT705_RS04665 or (AT705_RS09335 and AT705_RS21370) or AT705_RS04665

141. (S)-2-methylbutanoyl-CoA:oxygen 2,3-oxidoreductase, EC 1.3.99.2
   O2 + 2 2-Methylbutyryl-CoA → 2 H2O + 2 Tiglyl-CoA  (cytosol)
   Genes: (AT705_RS21620 and AT705_RS07150) or (AT705_RS01045 and AT705_RS06580)

142. FACOAL150(anteiso), EC 6.2.1.3
   ATP + CoA + fa4 → PPi + AMP + fa4coa  (cytosol)
   Genes: AT705_RS23455 and AT705_RS16830 and AT705_RS23470 and AT705_RS23120 and AT705_RS23440 and AT705_RS16810 and AT705_RS03600 and AT705_RS23450 and AT705_RS16815 and AT705_RS23465 and AT705_RS12010 and AT705_RS23475 and AT705_RS10910 and AT705_RS23480 and AT705_RS16845 and AT705_RS21970 and AT705_RS16820 and AT705_RS10880 and AT705_RS21010 and AT705_RS18695 and AT705_RS23445 and AT705_RS12005

143. 6-methyl-heptanoyl-ACP:malonyl-[acyl-carrier-protein] C-acyltransferase (decarboxylating), EC 2.3.1.0
   Malonyl-acyl-carrierprotein- + 6-methyl-heptanoyl-ACP → CO2 + ACP + 8-methyl-3-oxo-nonanoyl-ACP  (cytosol)
   Genes: AT705_RS01190 and AT705_RS21410 and AT705_RS05475

144. 8-methyl-3-oxo-nonanoyl-ACP:NADP+ oxidoreductase, EC 1.1.1.0
   NADPH + H+ + 8-methyl-3-oxo-nonanoyl-ACP ⇌ NADP + 8-methyl-3-hydroxy-nonanoyl-ACP  (cytosol)
   Genes: AT705_RS05485 and AT705_RS22910

145. NCAIR synthetase and NCAIR mutase
   ATP + H2CO3 + AIR → ADP + Phosphate + H+ + 5'-Phosphoribosyl-4-carboxy-5-aminoimidazole  (cytosol)
   Genes: AT705_RS02860 and AT705_RS02855

146. 4-amino-5-hydroxymethyl-2-methylpyrimidine synthetase
   H2O + AIR ⇌ 0.5 O2 + Phosphate + H+ + Glycolaldehyde + Toxopyrimidine  (cytosol)
   Genes: AT705_RS13215

147. Acetyl-CoA:carbon-dioxide ligase (ADP-forming), EC 6.4.1.2
   Acetyl-CoA + Carboxybiotin-carboxyl-carrier protein → Malonyl-CoA + Holo-[carboxylase]  (cytosol)
   Genes: AT705_RS07120 and AT705_RS19130

148. guanylate kinase (GMP:dATP)
   H+ + dATP + GMP ⇌ GDP + dADP  (cytosol)
   Genes: AT705_RS09515

149. RNA transcription
   → RNA transcription  (cytosol)
   Genes: AT705_RS05960 and AT705_RS12160 and AT705_RS06220 and AT705_RS14870 and AT705_RS10990 and AT705_RS18350 and AT705_RS13470 and AT705_RS00245 and AT705_RS13475 and AT705_RS08340

150. Ferrocytochrome-c:oxygen oxidoreductase, EC 1.7.2.1, 1.9.3.1
   O2 + 4 H+ + 4 Cytochrome c2+ ⇌ 2 H2O + 4 Cytochrome c3+  (cytosol)
   Genes: AT705_RS13530 or AT705_RS01140 or AT705_RS13535 or AT705_RS01145 or AT705_RS01150 or AT705_RS01155 or AT705_RS13545

151. aldehyde dehydrogenase (aminoacetaldehyde, NAD)
   H2O + NAD + Aminoacetaldehyde → NADH + Glycine + 2 H+  (cytosol)
   Genes: AT705_RS20375 and AT705_RS19340

152. aminopeptidase, EC 3.4.13.18
   H2O + Ala-Leu → L-Alanine + L-Leucine  (cytosol)
   Genes: (AT705_RS01070 and AT705_RS19045) or (AT705_RS01390 and AT705_RS15260) or AT705_RS05445 or AT705_RS01895 or AT705_RS21405 or AT705_RS04665 or (AT705_RS09335 and AT705_RS21370) or AT705_RS04665

153. FACOAL170(anteiso), EC 6.2.1.3
   ATP + CoA + fa12 → PPi + AMP + fa12coa  (cytosol)
   Genes: AT705_RS23455 and AT705_RS16830 and AT705_RS23470 and AT705_RS23440 and AT705_RS23120 and AT705_RS16810 and AT705_RS03600 and AT705_RS23450 and AT705_RS16815 and AT705_RS23465 and AT705_RS12010 and AT705_RS23475 and AT705_RS10910 and AT705_RS23480 and AT705_RS16845 and AT705_RS21970 and AT705_RS16820 and AT705_RS10880 and AT705_RS21010 and AT705_RS18695 and AT705_RS23445 and AT705_RS12005

154. 2-octaprenyl-6-methoxyphenol hydroxylase
   O2 + 2-Octaprenyl-6-methoxyphenol → H2O + 2-Octaprenyl-6-methoxy-1,4-benzoquinone  (cytosol)
   Genes: AT705_RS17430

155. Protein biosynthesis
   → Protein biosynthesis  (cytosol)
   Genes: AT705_RS12910 and AT705_RS07640 and AT705_RS13105 and AT705_RS12915 and AT705_RS13460 and AT705_RS08580 and AT705_RS11040 and AT705_RS19135 and AT705_RS09595 and AT705_RS13290 and AT705_RS12880 and AT705_RS12905 and AT705_RS12875 and AT705_RS11035 and AT705_RS10175 and AT705_RS06375 and AT705_RS11060 and AT705_RS13480 and AT705_RS11020 and AT705_RS14115 and AT705_RS06390 and AT705_RS12885 and AT705_RS08860 and AT705_RS02150 and AT705_RS04575 and AT705_RS12920 and AT705_RS03550 and AT705_RS11045 and AT705_RS06855 and AT705_RS13280 and AT705_RS13455 and AT705_RS07075 and AT705_RS06230 and AT705_RS14120 and AT705_RS10985 and AT705_RS11000 and AT705_RS11025 and AT705_RS13485 and AT705_RS03565 and AT705_RS08135 and AT705_RS05500 and AT705_RS12890 and AT705_RS12255 and AT705_RS06215 and AT705_RS02155 and AT705_RS12900 and AT705_RS11015 and AT705_RS20105 and AT705_RS07735 and AT705_RS05740 and AT705_RS11005 and AT705_RS03080 and AT705_RS12185 and AT705_RS15250 and AT705_RS15000 and AT705_RS13465 and AT705_RS13295 and AT705_RS03555 and AT705_RS11050 and AT705_RS19050 and AT705_RS12870 and AT705_RS14885 and AT705_RS11055 and AT705_RS09600 and AT705_RS10180 and AT705_RS09670 and AT705_RS12190 and AT705_RS10995 and AT705_RS11030 and AT705_RS08140 and AT705_RS12895 and AT705_RS03240 and AT705_RS18370

156. 12-methyl-tridecanoyl-ACP:malonyl-[acyl-carrier-protein] C-acyltransferase (decarboxylating), EC 2.3.1.0
   Malonyl-acyl-carrierprotein- + 12-methyl-tridecanoyl-ACP → CO2 + ACP + 14-methyl-3-oxo-pentadecanoyl-ACP  (cytosol)
   Genes: AT705_RS01190 and AT705_RS21410 and AT705_RS05475

157. 14-methyl-3-oxo-pentadecanoyl-ACP:NADP+ oxidoreductase, EC 1.1.1.0
   NADPH + H+ + 14-methyl-3-oxo-pentadecanoyl-ACP ⇌ NADP + 14-methyl-3-hydroxy-pentadecanoyl-ACP  (cytosol)
   Genes: AT705_RS05485 and AT705_RS22910

158. Adenosine 3',5'-bisphosphate 3'-phosphohydrolase, EC 3.1.3.7
   H2O + Adenosine 3-5-bisphosphate → Phosphate + AMP  (cytosol)
   Genes: AT705_RS13395 and AT705_RS11240

159. acyl-CoA dehydrogenase (decanoyl-CoA)
   NADH + H+ + (2E)-Decenoyl-CoA → NAD + Decanoyl-CoA  (cytosol)
   Genes: AT705_RS21620 and AT705_RS07150

160. ATP:D-fructose 6-phosphotransferase, EC 2.7.1.1, 2.7.1.4
   ATP + D-Fructose ⇌ ADP + H+ + D-fructose-6-phosphate  (cytosol)
   Genes: AT705_RS22140

161. D-mannose-6-phosphate aldose-ketose-isomerase, EC 5.3.1.8
   D-mannose-6-phosphate ⇌ D-fructose-6-phosphate  (cytosol)
   Genes: AT705_RS13390

162. D-glucose-6-phosphate aldose-ketose-isomerase, EC 5.3.1.9
   D-glucose-6-phosphate ⇌ D-fructose-6-phosphate  (cytosol)
   Genes: AT705_RS00315

163. 2-Acetolactate methylmutase, EC 5.4.99.3
   ALCTT ⇌ 2-Oxo-3-hydroxyisovalerate  (cytosol)
   Genes: AT705_RS05890

164. 3-Oxooctodecanoyl-ACP:malonyl-[acyl-carrier-protein] C-acyltransferase (decarboxylating), EC 2.3.1.0
   hexadecanoyl-acp + Malonyl-acyl-carrierprotein- → CO2 + ACP + 3-Oxooctodecanoyl-ACP  (cytosol)
   Genes: AT705_RS01190 and AT705_RS21410 and AT705_RS05475

165. 3-Hydroxyoctodecanoyl-ACP:NADP+ oxidoreductase, EC 1.1.1.0
   NADPH + H+ + 3-Oxooctodecanoyl-ACP ⇌ NADP + 3-Hydroxyoctodecanoyl-ACP  (cytosol)
   Genes: AT705_RS05485 and AT705_RS22910

166. rxn04132
   H2O + 5-Hydroxyisourate → CO2 + H+ + (R)-Allantoin  (cytosol)

167. FACOAL140(ISO), EC 6.2.1.3
   ATP + CoA + fa1 → PPi + AMP + fa1coa  (cytosol)
   Genes: AT705_RS23455 and AT705_RS16830 and AT705_RS23470 and AT705_RS23120 and AT705_RS23440 and AT705_RS16810 and AT705_RS03600 and AT705_RS16815 and AT705_RS23450 and AT705_RS23465 and AT705_RS12010 and AT705_RS23475 and AT705_RS10910 and AT705_RS23480 and AT705_RS16845 and AT705_RS21970 and AT705_RS10880 and AT705_RS16820 and AT705_RS21010 and AT705_RS18695 and AT705_RS23445 and AT705_RS12005

168. Glycerone phosphate phosphohydrolase (alkaline optimum), EC 3.1.3.1, 3.1.3.2
   H2O + Glycerone-phosphate → Phosphate + Glycerone  (cytosol)
   Genes: AT705_RS06715 and AT705_RS22430 and AT705_RS06975 and AT705_RS21960 and AT705_RS07890 and AT705_RS10160

169. glycerol-3-phosphate: acyl-coa acyltransferase (16:0), EC 2.3.1.15
   H+ + Glycerol-3-phosphate + Palmitoyl-CoA → CoA + 1-hexadecanoyl-sn-glycerol 3-phosphate  (cytosol)
   Genes: AT705_RS12865 or (AT705_RS05495 and AT705_RS15745)

170. palmitoyl-1-acylglycerol-3-phosphate O-acyltransferase, EC 2.3.1.51
   Palmitoyl-CoA + 1-hexadecanoyl-sn-glycerol 3-phosphate → CoA + 1,2-dihexadecanoyl-sn-glycerol 3-phosphate  (cytosol)
   Genes: AT705_RS14915 and AT705_RS11150

171. FACOAL170(ISO), EC 6.2.1.3
   ATP + CoA + fa11 → PPi + AMP + fa11coa  (cytosol)
   Genes: AT705_RS23455 and AT705_RS16830 and AT705_RS23470 and AT705_RS23440 and AT705_RS23120 and AT705_RS16810 and AT705_RS03600 and AT705_RS23450 and AT705_RS16815 and AT705_RS23465 and AT705_RS12010 and AT705_RS23475 and AT705_RS10910 and AT705_RS23480 and AT705_RS16845 and AT705_RS21970 and AT705_RS16820 and AT705_RS10880 and AT705_RS21010 and AT705_RS18695 and AT705_RS23445 and AT705_RS12005

172. FACOAL150(ISO), EC 6.2.1.3
   ATP + CoA + fa3 → PPi + AMP + fa3coa  (cytosol)
   Genes: AT705_RS23455 and AT705_RS16830 and AT705_RS23470 and AT705_RS23440 and AT705_RS23120 and AT705_RS16810 and AT705_RS03600 and AT705_RS23450 and AT705_RS16815 and AT705_RS23465 and AT705_RS12010 and AT705_RS23475 and AT705_RS10910 and AT705_RS23480 and AT705_RS16845 and AT705_RS21970 and AT705_RS16820 and AT705_RS10880 and AT705_RS21010 and AT705_RS18695 and AT705_RS23445 and AT705_RS12005

173. Dihydrolipoamide:NAD+ oxidoreductase, EC 1.8.1.4
   NAD + Dihydrolipoamide ⇌ NADH + H+ + Lipoamide  (cytosol)
   Genes: AT705_RS22725 or AT705_RS08475

174. 1,4-alpha-glucan-branching enzyme
   Phosphate + Glycogen ⇌ Glucose-1-phosphate + glycogen(n-1)  (cytosol)
   Genes: AT705_RS21755 and AT705_RS10720

175. acyl-CoA dehydrogenase (dodecanoyl-CoA)
   NADH + H+ + (2E)-Dodecenoyl-CoA → NAD + Lauroyl-CoA  (cytosol)
   Genes: AT705_RS21620 and AT705_RS07150

176. rxn04133
   H2O + 5-Hydroxyisourate → CO2 + H+ + Allantoin  (cytosol)

177. Acetamide amidohydrolase, EC 3.5.1.4
   H2O + Acetamide → NH3 + Acetate  (cytosol)
   Genes: AT705_RS11385 and AT705_RS03135

178. 8-methyl-nonanoyl-ACP:malonyl-[acyl-carrier-protein] C-acyltransferase (decarboxylating), EC 2.3.1.0
   Malonyl-acyl-carrierprotein- + 8-methyl-nonanoyl-ACP → CO2 + ACP + 10-methyl-3-oxo-undecanoyl-ACP  (cytosol)
   Genes: AT705_RS01190 and AT705_RS21410 and AT705_RS05475

179. 10-methyl-3-oxo-undecanoyl-ACP:NADP+ oxidoreductase, EC 1.1.1.0
   NADPH + H+ + 10-methyl-3-oxo-undecanoyl-ACP ⇌ NADP + 10-methyl-3-hydroxy-undecanoyl-ACP  (cytosol)
   Genes: AT705_RS05485 and AT705_RS22910

180. protein-dithiol:NADP+ oxidoreductase, EC 1.8.1.8
   NADP + Protein dithiol ⇌ NADPH + H+ + Protein disulfide  (cytosol)
   Genes: AT705_RS10435

181. Cystathionine L-homocysteine-lyase (deaminating), EC 4.4.1.8
   H2O + Cystathionine → NH3 + Pyruvate + Homocysteine  (cytosol)
   Genes: AT705_RS01520

182. 2-Acetolactate pyruvate-lyase (carboxylating), EC 2.2.1.6
   TPP + ALCTT ⇌ Pyruvate + 2-Hydroxyethyl-ThPP  (cytosol)
   Genes: AT705_RS21830 and AT705_RS10565 and AT705_RS21825 and AT705_RS10560 and AT705_RS14500

183. (S)-2-Aceto-2-hydroxybutanoate pyruvate-lyase (carboxylating), EC 2.2.1.6
   2-Oxobutyrate + 2-Hydroxyethyl-ThPP ⇌ TPP + 2-Aceto-2-hydroxybutanoate  (cytosol)
   Genes: AT705_RS21830 and AT705_RS10565 and AT705_RS21825 and AT705_RS10560 and AT705_RS14500

184. 2-Methylpropanoyl-CoA:oxygen 2,3-oxidoreductase, EC 1.3.99.2
   O2 + 2 Isobutyryl-CoA → 2 H2O + 2 Methacrylyl-CoA  (cytosol)
   Genes: AT705_RS01045 and AT705_RS06580

185. 10-methyl-undecanoyl-ACP:malonyl-[acyl-carrier-protein] C-acyltransferase (decarboxylating), EC 2.3.1.0
   Malonyl-acyl-carrierprotein- + 10-methyl-undecanoyl-ACP → CO2 + ACP + 12-methyl-3-oxo-tridecanoyl-ACP  (cytosol)
   Genes: AT705_RS01190 and AT705_RS21410 and AT705_RS05475

186. 12-methyl-3-oxo-tridecanoyl-ACP:NADP+ oxidoreductase, EC 1.1.1.0
   NADPH + H+ + 12-methyl-3-oxo-tridecanoyl-ACP ⇌ NADP + 12-methyl-3-hydroxy-tridecanoyl-ACP  (cytosol)
   Genes: AT705_RS05485 and AT705_RS22910

187. menaquinone biosynthesis protein-related, EC 2.5.1.64, 4.1.1.71, 4.1.3.-
   2-Oxoglutarate + H+ + Isochorismate → CO2 + Pyruvate + SHCHC  (cytosol)

188. stearoyl-cardiolipin synthase
   2 Phosphatidylglycerol dioctadecanoyl → Glycerol + Stearoylcardiolipin (B. subtilis)  (cytosol)

189. peptide-methionine:thioredoxin-disulfide S-oxidoreductase, EC 1.8.4.12
   H2O + trdox + Peptide-L-methionine ⇌ trdrd + Peptide-L-methionine (R)-S-oxide  (cytosol)
   Genes: AT705_RS01395 and AT705_RS16455

190. hydrogen peroxide reductase (thioredoxin), EC 1.11.1.-
   H2O2 + trdrd → 2 H2O + trdox  (cytosol)
   Genes: AT705_RS02240 and AT705_RS12690